AGORA2 Lachnoclostridium nov ERR2221145: Glyoxylate and dicarboxylate metabolism
Organism: Lachnoclostridium nov ERR2221145
16 reactions and 16 genes.
Reactions are grouped by the subsystem they have in other AGORA2 strains.

reaction | equation | compartment | EC | gene rule | PMID
FDH: Formate Dehydrogenase | Formate + Nicotinamide adenine dinucleotide => Carbon dioxide + Nicotinamide adenine dinucleotide - reduced | cytoplasm | 1.2.1.2 | ERR2221145.contigs.RAST.CDS.4790 or ERR2221145.contigs.RAST.CDS.5834 or ERR2221145.contigs.RAST.CDS.4894 | -
LCARS: lacaldehyde reductase (S-propane-1,2-diol forming) | proton + (S)-lactaldehyde + Nicotinamide adenine dinucleotide - reduced <=> (S)-propane-1,2-diol + Nicotinamide adenine dinucleotide | cytoplasm | 1.1.1.77 | ERR2221145.contigs.RAST.CDS.1045 | -
PGLYCP: Phosphoglycolate Phosphatase | 2-phosphonatoglycolate(3-) + Water => glycolate + hydrogenphosphate | cytoplasm | 3.1.3.18 | ERR2221145.contigs.RAST.CDS.4948 or ERR2221145.contigs.RAST.CDS.4824 or ERR2221145.contigs.RAST.CDS.816 | -
GLYCTO1: Glycolate oxidase | glycolate + O2 => glyoxylate + Hydrogen peroxide | cytoplasm | 1.1.3.15 | ERR2221145.contigs.RAST.CDS.1778 and unknown gene | -
GLXO1: Glyoxylate Oxidase | glyoxylate + Water + Nicotinamide adenine dinucleotide => 2 proton + Nicotinamide adenine dinucleotide - reduced + oxalate(2-) | cytoplasm | - | ERR2221145.contigs.RAST.CDS.3916 or ERR2221145.contigs.RAST.CDS.3918 | -
GLYCLTDx: Glycolate dehydrogenase (NAD) | glyoxylate + proton + Nicotinamide adenine dinucleotide - reduced => glycolate + Nicotinamide adenine dinucleotide | cytoplasm | 1.1.1.26 | ERR2221145.contigs.RAST.CDS.2649 and ERR2221145.contigs.RAST.CDS.2649 | -
GLYCTO2: Glycolate oxidase | glycolate + Ubiquinone-8 => glyoxylate + Ubiquinol-8 | cytoplasm | 1.1.3.15 | unknown gene and ERR2221145.contigs.RAST.CDS.1778 and unknown gene | -
GLYCLTDy: Glycolate Dehydrogenase (NADP) | glyoxylate + proton + Nicotinamide adenine dinucleotide phosphate - reduced => glycolate + Nicotinamide adenine dinucleotide phosphate | cytoplasm | 1.1.1.79 | ERR2221145.contigs.RAST.CDS.2649 and ERR2221145.contigs.RAST.CDS.2649 | -
GLYCTO3: Glycolate oxidase | glycolate + Menaquinone 8 => glyoxylate + Menaquinol 8 | cytoplasm | 1.1.3.15 | unknown gene and ERR2221145.contigs.RAST.CDS.1778 and unknown gene | -
GLYCTO4: Glycolate oxidase | 2-Demethylmenaquinone 8 + glycolate => 2-Demethylmenaquinol 8 + glyoxylate | cytoplasm | 1.1.3.15 | unknown genes and ERR2221145.contigs.RAST.CDS.1778 | -
TARCGLYLi: (R,R)-tartrate carboxy-lyase (D-glycerate-forming), irreversible | proton + L-tartrate => Carbon dioxide + D-glycerate | cytoplasm | - | ERR2221145.contigs.RAST.CDS.4352 and ERR2221145.contigs.RAST.CDS.4352 | -
TRSARry: tartronate semialdehyde reductase, NADP | 2-Hydroxy-3-oxopropanoate + proton + Nicotinamide adenine dinucleotide phosphate - reduced <=> D-glycerate + Nicotinamide adenine dinucleotide phosphate | cytoplasm | 1.1.1.60 | ERR2221145.contigs.RAST.CDS.6053 or ERR2221145.contigs.RAST.CDS.3518 | -
TARTD: L(+)-tartrate dehydratase | L-tartrate => Water + Oxaloacetate | cytoplasm | 4.2.1.32 | ERR2221145.contigs.RAST.CDS.1231 or ERR2221145.contigs.RAST.CDS.1232 | -
TARTRDH: tartrate dehydrogenase | Nicotinamide adenine dinucleotide + L-tartrate <=> proton + Nicotinamide adenine dinucleotide - reduced + Oxaloglycolate | cytoplasm | 1.1.1.93 | ERR2221145.contigs.RAST.CDS.4352 and ERR2221145.contigs.RAST.CDS.4352 | -
TARTRDH2: meso-Tartaric acid:NAD+ oxidoreductase | Nicotinamide adenine dinucleotide + meso-Tartrate <=> proton + Nicotinamide adenine dinucleotide - reduced + Oxaloglycolate | cytoplasm | 1.1.1.93 | ERR2221145.contigs.RAST.CDS.4352 and ERR2221145.contigs.RAST.CDS.4352 | -
TRSAR: tartronate semialdehyde reductase irreversible | 2-Hydroxy-3-oxopropanoate + proton + Nicotinamide adenine dinucleotide - reduced => D-glycerate + Nicotinamide adenine dinucleotide | cytoplasm | - | ERR2221145.contigs.RAST.CDS.6053 or ERR2221145.contigs.RAST.CDS.3518 | -